AGORA 1.03 Blautia hansenii VPI C7-24, DSM 20583: Alanine and aspartate metabolism
Organism: Blautia hansenii VPI C7-24, DSM 20583
10 reactions and 14 genes.

reaction | equation | compartment | EC | gene rule | PMID
ALAD_R: Alanine dehydrogenase (EC 1.4.1.1) | L-alanine + Water + Nicotinamide adenine dinucleotide <=> proton + Nicotinamide adenine dinucleotide - reduced + Ammonium + pyruvate | cytosol | - | 537007.6.peg.2612 | -
ALAR: Alanine Racemase | L-alanine <=> D-alanine | cytosol | 5.1.1.1 | 537007.6.peg.300 | -
ALAALA: D-alanine--D-alanine ligase (EC 6.3.2.4) | 2 D-alanine + ATP => ADP + D-Alanyl-D-alanine + proton + hydrogenphosphate | cytosol | - | 537007.6.peg.239 | -
ARGSL: Argininosuccinate Lyase | N(omega)-(L-Arginino)succinate <=> L-argininium(1+) + Fumarate | cytosol | 4.3.2.1 | 537007.6.peg.1452 or 537007.6.peg.1785 | -
ARGSSr: argininosuccinate synthase, reversible | L-aspartate(1-) + ATP + L-citrulline <=> AMP + N(omega)-(L-Arginino)succinate + proton + Diphosphate | cytosol | - | 537007.6.peg.2926 | -
ASNS1: Asparagine Synthase (Glutamine-Hydrolysing) | L-aspartate(1-) + ATP + L-glutamine + Water => AMP + L-asparagine + L-glutamate(1-) + proton + Diphosphate | cytosol | 6.3.5.4 | 537007.6.peg.1032 or 537007.6.peg.707 | -
r0127: L-Asparagine Amidohydrolase / Cyanoamino Acid Metabolism / Nitrogen Metabolism Ec:3.5.1.1 Ec:3.5.1.38 | L-asparagine + Water => L-aspartate(1-) + Ammonium | cytosol | - | 537007.6.peg.246 | -
ASNS2: asparagine synthetase | L-aspartate(1-) + ATP + Ammonium => AMP + L-asparagine + proton + Diphosphate | cytosol | 6.3.1.1, 6.3.5.4 | 537007.6.peg.41 | -
ASPT: L-aspartase | L-aspartate(1-) => Fumarate + Ammonium | cytosol | 4.3.1.1 | 537007.6.peg.1405 or 537007.6.peg.1512 | -
ASPTA: Aspartate Transaminase | 2-Oxoglutarate + L-aspartate(1-) <=> L-glutamate(1-) + Oxaloacetate | cytosol | 2.6.1.1 | 537007.6.peg.222 or 537007.6.peg.2716 | -

Genes: 537007.6.peg.239, 537007.6.peg.2612, 537007.6.peg.300, 537007.6.peg.1452, 537007.6.peg.1785, 537007.6.peg.2926, 537007.6.peg.1032, 537007.6.peg.707, 537007.6.peg.41, 537007.6.peg.1405, 537007.6.peg.1512, 537007.6.peg.222, 537007.6.peg.2716, 537007.6.peg.246